# Biosynthesis of secondary metabolites - Flavobacterium ammoniigenes (part 1 of 2)
KEGG pathway fan01110
Organism: Flavobacterium ammoniigenes (Prokaryotes > Bacteria > Bacteroidota > Flavobacterium)
Derived from the reference map by orthology, which does not show that the pathway is active here.
Class: Pathway map

[Valine/isoleucine biosynthesis, pyruvate => valine / 2-oxobutanoate => isoleucine (module M00019, complete in this genome)]
Step 1: Pyruvate <=> (S)-2-Acetolactate. (S)-2-Acetolactate + CO2 <=> 2 Pyruvate (R00226, EC 2.2.1.6). Catalysed by acetolactate synthase I/II/III large subunit: ilvB (GENT5_16230); acetolactate synthase I/III small subunit: ilvH (GENT5_16220).
Step 2: (S)-2-Acetolactate <=> 3-Hydroxy-3-methyl-2-oxobutanoic acid (R05071, EC 1.1.1.86). Catalysed by ketol-acid reductoisomerase: ilvC (GENT5_16210).
Step 3: 3-Hydroxy-3-methyl-2-oxobutanoic acid <=> (R)-2,3-Dihydroxy-3-methylbutanoate. (R)-2,3-Dihydroxy-3-methylbutanoate + NADP+ <=> 3-Hydroxy-3-methyl-2-oxobutanoic acid + NADPH + H+ (R04440, EC 1.1.1.86). Catalysed by ketol-acid reductoisomerase: ilvC.
* Alternative to steps 2-3: (S)-2-Acetolactate => (R)-2,3-Dihydroxy-3-methylbutanoate. (R)-2,3-Dihydroxy-3-methylbutanoate + NADP+ <=> (S)-2-Acetolactate + NADPH + H+ (R04439, EC 1.1.1.86). Catalysed by ketol-acid reductoisomerase: ilvC.
Step 4: (R)-2,3-Dihydroxy-3-methylbutanoate <=> 3-Methyl-2-oxobutanoic acid. (R)-2,3-Dihydroxy-3-methylbutanoate <=> 3-Methyl-2-oxobutanoic acid + H2O (R04441, EC 4.2.1.9). Catalysed by dihydroxy-acid dehydratase: ilvD (GENT5_16240).
Step 5: 3-Methyl-2-oxobutanoic acid <=> L-Valine. L-Valine + 2-Oxoglutarate <=> 3-Methyl-2-oxobutanoic acid + L-Glutamate (R01214, EC 2.6.1.42). Catalysed by branched-chain amino acid aminotransferase: GENT5_11150, GENT5_13030.
Step 6: New starting compound: 2-Oxobutanoate <=> (S)-2-Aceto-2-hydroxybutanoate. Pyruvate + 2-Oxobutanoate <=> (S)-2-Aceto-2-hydroxybutanoate + CO2 (R08648, EC 2.2.1.6). Catalysed by acetolactate synthase I/II/III large subunit: ilvB; acetolactate synthase I/III small subunit: ilvH.
Step 7: (S)-2-Aceto-2-hydroxybutanoate <=> (R)-3-Hydroxy-3-methyl-2-oxopentanoate (R05069, EC 1.1.1.86). Catalysed by ketol-acid reductoisomerase: ilvC.
Step 8: (R)-3-Hydroxy-3-methyl-2-oxopentanoate <=> (R)-2,3-Dihydroxy-3-methylpentanoate. (R)-2,3-Dihydroxy-3-methylpentanoate + NADP+ <=> (R)-3-Hydroxy-3-methyl-2-oxopentanoate + NADPH + H+ (R05068, EC 1.1.1.86). Catalysed by ketol-acid reductoisomerase: ilvC.
Step 9: (R)-2,3-Dihydroxy-3-methylpentanoate <=> (S)-3-Methyl-2-oxopentanoic acid. (R)-2,3-Dihydroxy-3-methylpentanoate <=> (S)-3-Methyl-2-oxopentanoic acid + H2O (R05070, EC 4.2.1.9). Catalysed by dihydroxy-acid dehydratase: ilvD.
Step 10: (S)-3-Methyl-2-oxopentanoic acid <=> L-Isoleucine. L-Isoleucine + 2-Oxoglutarate <=> (S)-3-Methyl-2-oxopentanoic acid + L-Glutamate (R02199, EC 2.6.1.42). Catalysed by branched-chain amino acid aminotransferase: GENT5_11150, GENT5_13030.

[Histidine biosynthesis, PRPP => histidine (module M00026, complete in this genome)]
Step 1: 5-Phospho-alpha-D-ribose 1-diphosphate <=> 1-(5-Phospho-D-ribosyl)-ATP. 1-(5-Phospho-D-ribosyl)-ATP + Diphosphate <=> ATP + 5-Phospho-alpha-D-ribose 1-diphosphate (R01071, EC 2.4.2.17). Catalysed by ATP phosphoribosyltransferase: hisG (GENT5_16070).
Step 2: 1-(5-Phospho-D-ribosyl)-ATP <=> Phosphoribosyl-AMP. 1-(5-Phospho-D-ribosyl)-ATP + H2O <=> Phosphoribosyl-AMP + Diphosphate (R04035, EC 3.6.1.31). Catalysed by phosphoribosyl-AMP cyclohydrolase / phosphoribosyl-ATP pyrophosphohydrolase: hisIE (GENT5_16000).
Step 3: Phosphoribosyl-AMP <=> 5-(5-Phospho-D-ribosylaminoformimino)-1-(5-phosphoribosyl)-imidazole-4-carboxamide. Phosphoribosyl-AMP + H2O <=> 5-(5-Phospho-D-ribosylaminoformimino)-1-(5-phosphoribosyl)-imidazole-4-carboxamide (R04037, EC 3.5.4.19). Catalysed by phosphoribosyl-AMP cyclohydrolase / phosphoribosyl-ATP pyrophosphohydrolase: hisIE.
Step 4: 5-(5-Phospho-D-ribosylaminoformimino)-1-(5-phosphoribosyl)-imidazole-4-carboxamide <=> N-(5'-Phospho-D-1'-ribulosylformimino)-5-amino-1-(5''-phospho-D-ribosyl)-4-imidazolecarboxamide (R04640, EC 5.3.1.16). Catalysed by phosphoribosylformimino-5-aminoimidazole carboxamide ribotide isomerase: hisA (GENT5_16020).
Step 5: N-(5'-Phospho-D-1'-ribulosylformimino)-5-amino-1-(5''-phospho-D-ribosyl)-4-imidazolecarboxamide <=> D-erythro-1-(Imidazol-4-yl)glycerol 3-phosphate. N-(5'-Phospho-D-1'-ribulosylformimino)-5-amino-1-(5''-phospho-D-ribosyl)-4-imidazolecarboxamide + L-Glutamine <=> D-erythro-1-(Imidazol-4-yl)glycerol 3-phosphate + 1-(5'-Phosphoribosyl)-5-amino-4-imidazolecarboxamide + L-Glutamate (R04558, EC 4.3.2.10). Catalysed by imidazole glycerol-phosphate synthase subunit HisF: hisF (GENT5_16010); imidazole glycerol-phosphate synthase subunit HisH: hisH (GENT5_16030).
Step 6: D-erythro-1-(Imidazol-4-yl)glycerol 3-phosphate <=> 3-(Imidazol-4-yl)-2-oxopropyl phosphate. D-erythro-1-(Imidazol-4-yl)glycerol 3-phosphate <=> 3-(Imidazol-4-yl)-2-oxopropyl phosphate + H2O (R03457, EC 4.2.1.19). Catalysed by imidazoleglycerol-phosphate dehydratase / histidinol-phosphatase: hisB (GENT5_16040).
Step 7: 3-(Imidazol-4-yl)-2-oxopropyl phosphate <=> L-Histidinol phosphate. L-Histidinol phosphate + 2-Oxoglutarate <=> 3-(Imidazol-4-yl)-2-oxopropyl phosphate + L-Glutamate (R03243, EC 2.6.1.9). Catalysed by histidinol-phosphate aminotransferase: hisC (GENT5_16050).
Step 8: L-Histidinol phosphate <=> L-Histidinol. L-Histidinol phosphate + H2O <=> L-Histidinol + Orthophosphate (R03013, EC 3.1.3.15). Catalysed by imidazoleglycerol-phosphate dehydratase / histidinol-phosphatase: hisB.
Step 9: L-Histidinol <=> L-Histidinal. L-Histidinol + NAD+ <=> L-Histidinal + NADH + H+ (R03012, EC 1.1.1.23). Catalysed by histidinol dehydrogenase: hisD (GENT5_16060).
Step 10: L-Histidinal <=> L-Histidine. L-Histidinal + H2O + NAD+ <=> L-Histidine + NADH + H+ (R01163, EC 1.1.1.23). Catalysed by histidinol dehydrogenase: hisD.

[Heme biosynthesis, plants and bacteria, glutamate => heme (module M00121, complete in this genome)]
Step 1: L-Glutamate <=> L-Glutamyl-tRNA(Glu). tRNA(Glu) + L-Glutamate + ATP <=> L-Glutamyl-tRNA(Glu) + Diphosphate + AMP (R05578, EC 6.1.1.17). Catalysed by glutamyl-tRNA synthetase: gltX (GENT5_05690).
Step 2: L-Glutamyl-tRNA(Glu) <=> (S)-4-Amino-5-oxopentanoate. L-Glutamyl-tRNA(Glu) + NADPH + H+ <=> (S)-4-Amino-5-oxopentanoate + tRNA(Glu) + NADP+ (R04109, EC 1.2.1.70). Catalysed by glutamyl-tRNA reductase: hemA (GENT5_05010).
Step 3: (S)-4-Amino-5-oxopentanoate <=> 5-Aminolevulinate. 5-Aminolevulinate <=> (S)-4-Amino-5-oxopentanoate (R02272, EC 5.4.3.8). Catalysed by glutamate-1-semialdehyde 2,1-aminomutase: hemL (GENT5_00510).
Step 4: 5-Aminolevulinate <=> Porphobilinogen. 2 5-Aminolevulinate <=> Porphobilinogen + 2 H2O (R00036, EC 4.2.1.24). Catalysed by porphobilinogen synthase: hemB (GENT5_04940).
Step 5: Porphobilinogen <=> Hydroxymethylbilane. 4 Porphobilinogen + H2O <=> Hydroxymethylbilane + 4 Ammonia (R00084, EC 2.5.1.61). Catalysed by hydroxymethylbilane synthase: hemC (GENT5_05000).
Step 6: Hydroxymethylbilane <=> Uroporphyrinogen III. Hydroxymethylbilane <=> Uroporphyrinogen III + H2O (R03165, EC 4.2.1.75). Catalysed by uroporphyrinogen-III synthase: GENT5_03370, hemD (GENT5_04990).
Step 7: Uroporphyrinogen III <=> Coproporphyrinogen III. Uroporphyrinogen III <=> Coproporphyrinogen III + 4 CO2 (R03197, EC 4.1.1.37). Catalysed by uroporphyrinogen decarboxylase: hemE (GENT5_04980).
Step 8: Coproporphyrinogen III <=> Protoporphyrinogen IX. Coproporphyrinogen III + Oxygen <=> Protoporphyrinogen IX + 2 CO2 + 2 H2O (R03220, EC 1.3.3.3). Catalysed by coproporphyrinogen III oxidase: hemF (GENT5_04960). Alternatively: Coproporphyrinogen III + 2 S-Adenosyl-L-methionine <=> Protoporphyrinogen IX + 2 CO2 + 2 L-Methionine + 2 5'-Deoxyadenosine (R06895, EC 1.3.98.3). Catalysed by oxygen-independent coproporphyrinogen III oxidase: hemN (GENT5_12760).
Step 9: Protoporphyrinogen IX => Protoporphyrin. Protoporphyrinogen IX + 3 Acceptor <=> Protoporphyrin + 3 Reduced acceptor (R12605, EC 1.3.99.-). Catalysed by protoporphyrinogen IX oxidase: GENT5_05040.
Step 10: Protoporphyrin <=> Heme. Protoporphyrin + Fe2+ <=> Heme + 2 H+ (R00310, EC 4.98.1.1). Catalysed by protoporphyrin/coproporphyrin ferrochelatase: hemH (GENT5_05030).

[Lysine biosynthesis, DAP aminotransferase pathway, aspartate => lysine (module M00527, complete in this genome)]
Step 1: L-Aspartate <=> 4-Phospho-L-aspartate. ATP + L-Aspartate <=> ADP + 4-Phospho-L-aspartate (R00480, EC 2.7.2.4). Catalysed by aspartate kinase: lysC (GENT5_02910); bifunctional aspartokinase / homoserine dehydrogenase 1: thrA_1 (GENT5_08620), thrA_2 (GENT5_17520).
Step 2: 4-Phospho-L-aspartate <=> L-Aspartate 4-semialdehyde. L-Aspartate 4-semialdehyde + Orthophosphate + NADP+ <=> 4-Phospho-L-aspartate + NADPH + H+ (R02291, EC 1.2.1.11). Catalysed by aspartate-semialdehyde dehydrogenase: asd (GENT5_07580).
Step 3: L-Aspartate 4-semialdehyde <=> (2S,4S)-4-Hydroxy-2,3,4,5-tetrahydrodipicolinate. L-Aspartate 4-semialdehyde + Pyruvate <=> (2S,4S)-4-Hydroxy-2,3,4,5-tetrahydrodipicolinate + H2O (R10147, EC 4.3.3.7). Catalysed by 4-hydroxy-tetrahydrodipicolinate synthase: dapA (GENT5_14920).
Step 4: (2S,4S)-4-Hydroxy-2,3,4,5-tetrahydrodipicolinate <=> 2,3,4,5-Tetrahydrodipicolinate. 2,3,4,5-Tetrahydrodipicolinate + NAD+ + H2O <=> (2S,4S)-4-Hydroxy-2,3,4,5-tetrahydrodipicolinate + NADH + H+ (R04198, EC 1.17.1.8). Catalysed by 4-hydroxy-tetrahydrodipicolinate reductase: dapB (GENT5_10970). Alternatively: 2,3,4,5-Tetrahydrodipicolinate + NADP+ + H2O <=> (2S,4S)-4-Hydroxy-2,3,4,5-tetrahydrodipicolinate + NADPH + H+ (R04199, EC 1.17.1.8). Catalysed by 4-hydroxy-tetrahydrodipicolinate reductase: dapB.
Step 5: 2,3,4,5-Tetrahydrodipicolinate <=> LL-2,6-Diaminoheptanedioate. LL-2,6-Diaminoheptanedioate + 2-Oxoglutarate <=> 2,3,4,5-Tetrahydrodipicolinate + L-Glutamate + H2O (R07613, EC 2.6.1.83). Catalysed by LL-diaminopimelate aminotransferase: aspC3 (GENT5_08790).
Step 6: LL-2,6-Diaminoheptanedioate <=> meso-2,6-Diaminoheptanedioate (R02735, EC 5.1.1.7). Catalysed by diaminopimelate epimerase: dapF (GENT5_00120).
Step 7: meso-2,6-Diaminoheptanedioate <=> L-Lysine. meso-2,6-Diaminoheptanedioate <=> L-Lysine + CO2 (R00451, EC 4.1.1.20). Catalysed by diaminopimelate decarboxylase: GENT5_18590.

[Tryptophan biosynthesis, chorismate => tryptophan (module M00023, complete in this genome)]
Step 1: Chorismate <=> Anthranilate. Chorismate + Ammonia <=> Anthranilate + Pyruvate + H2O (R00985, EC 4.1.3.27). Catalysed by anthranilate synthase component I: trpE (GENT5_18050); anthranilate synthase component II: pabA (GENT5_18060). Alternatively: Chorismate + L-Glutamine <=> Anthranilate + Pyruvate + L-Glutamate (R00986, EC 4.1.3.27). Catalysed by anthranilate synthase component I: trpE; anthranilate synthase component II: pabA.
Step 2: Anthranilate <=> N-(5-Phospho-D-ribosyl)anthranilate. N-(5-Phospho-D-ribosyl)anthranilate + Diphosphate <=> Anthranilate + 5-Phospho-alpha-D-ribose 1-diphosphate (R01073, EC 2.4.2.18). Catalysed by anthranilate phosphoribosyltransferase: trpD (GENT5_18070).
Step 3: N-(5-Phospho-D-ribosyl)anthranilate <=> 1-(2-Carboxyphenylamino)-1-deoxy-D-ribulose 5-phosphate (R03509, EC 5.3.1.24). Catalysed by phosphoribosylanthranilate isomerase: trpF (GENT5_18090).
Step 4: 1-(2-Carboxyphenylamino)-1-deoxy-D-ribulose 5-phosphate <=> Indoleglycerol phosphate. 1-(2-Carboxyphenylamino)-1-deoxy-D-ribulose 5-phosphate <=> Indoleglycerol phosphate + CO2 + H2O (R03508, EC 4.1.1.48). Catalysed by indole-3-glycerol phosphate synthase: trpC (GENT5_18080).
Step 5: Indoleglycerol phosphate <=> L-Tryptophan. L-Serine + Indoleglycerol phosphate <=> L-Tryptophan + D-Glyceraldehyde 3-phosphate + H2O (R02722, EC 4.2.1.20). Catalysed by tryptophan synthase alpha chain: trpA (GENT5_18110); tryptophan synthase beta chain: trpB (GENT5_18100).

[Threonine biosynthesis, aspartate => homoserine => threonine (module M00018, complete in this genome)]
Step 1: L-Aspartate <=> 4-Phospho-L-aspartate. Reaction R00480 (lysC, thrA_1, thrA_2), as in step 1 of module M00527.
Step 2: 4-Phospho-L-aspartate <=> L-Aspartate 4-semialdehyde. Reaction R02291 (asd), as in step 2 of module M00527.
Step 3: L-Aspartate 4-semialdehyde <=> L-Homoserine. L-Homoserine + NAD+ <=> L-Aspartate 4-semialdehyde + NADH + H+ (R01773, EC 1.1.1.3). Catalysed by bifunctional aspartokinase / homoserine dehydrogenase 1: thrA_1, thrA_2. Alternatively: L-Homoserine + NADP+ <=> L-Aspartate 4-semialdehyde + NADPH + H+ (R01775, EC 1.1.1.3). Catalysed by bifunctional aspartokinase / homoserine dehydrogenase 1: thrA_1, thrA_2.
Step 4: L-Homoserine <=> O-Phospho-L-homoserine. ATP + L-Homoserine <=> ADP + O-Phospho-L-homoserine (R01771, EC 2.7.1.39). Catalysed by homoserine kinase: thrB (GENT5_17530).
Step 5: O-Phospho-L-homoserine <=> L-Threonine. O-Phospho-L-homoserine + H2O <=> L-Threonine + Orthophosphate (R01466, EC 4.2.3.1). Catalysed by threonine synthase: GENT5_17540.

[Leucine biosynthesis, 2-oxoisovalerate => 2-oxoisocaproate (module M00432, complete in this genome)]
Step 1: 3-Methyl-2-oxobutanoic acid + Acetyl-CoA <=> alpha-Isopropylmalate. alpha-Isopropylmalate + CoA <=> Acetyl-CoA + 3-Methyl-2-oxobutanoic acid + H2O (R01213, EC 2.3.3.13). Catalysed by 2-isopropylmalate synthase: leuA (GENT5_16260).
Step 2: alpha-Isopropylmalate <=> (2R,3S)-3-Isopropylmalate. alpha-Isopropylmalate <=> 2-Isopropylmaleate + H2O (R03968, EC 4.2.1.33). Catalysed by 3-isopropylmalate/(R)-2-methylmalate dehydratase large subunit: leuC (GENT5_07770); 3-isopropylmalate/(R)-2-methylmalate dehydratase small subunit: GENT5_07760. Then: (2R,3S)-3-Isopropylmalate <=> 2-Isopropylmaleate + H2O (R04001, EC 4.2.1.33). Catalysed by 3-isopropylmalate/(R)-2-methylmalate dehydratase large subunit: leuC; 3-isopropylmalate/(R)-2-methylmalate dehydratase small subunit: GENT5_07760.
Step 3: (2R,3S)-3-Isopropylmalate => 4-Methyl-2-oxopentanoate. (2R,3S)-3-Isopropylmalate + NAD+ <=> (2S)-2-Isopropyl-3-oxosuccinate + NADH + H+ (R04426, EC 1.1.1.85). Catalysed by 3-isopropylmalate dehydrogenase: leuB_1 (GENT5_07740), leuB_2 (GENT5_16250). Then: 4-Methyl-2-oxopentanoate + CO2 <=> (2S)-2-Isopropyl-3-oxosuccinate (R01652). Non-enzymatic.

[dTDP-L-Rha biosynthesis, Glc-1P => dTDP-L-Rha (module M00793, complete in this genome)]
Step 1: D-Glucose 1-phosphate <=> dTDP-glucose. dTTP + D-Glucose 1-phosphate <=> Diphosphate + dTDP-glucose (R02328, EC 2.7.7.24). Catalysed by glucose-1-phosphate thymidylyltransferase: GENT5_05320, rmlA (GENT5_10370).
Step 2: dTDP-glucose <=> dTDP-4-oxo-6-deoxy-D-glucose. dTDP-glucose <=> dTDP-4-oxo-6-deoxy-D-glucose + H2O (R06513, EC 4.2.1.46). Catalysed by dTDP-glucose 4,6-dehydratase: GENT5_05540, rmlB (GENT5_10350).
Step 3: dTDP-4-oxo-6-deoxy-D-glucose <=> dTDP-4-dehydro-beta-L-rhamnose (R06514, EC 5.1.3.13). Catalysed by dTDP-4-dehydrorhamnose 3,5-epimerase: rmlC (GENT5_10330).
Step 4: dTDP-4-dehydro-beta-L-rhamnose <=> dTDP-L-rhamnose. dTDP-L-rhamnose + NADP+ <=> dTDP-4-dehydro-beta-L-rhamnose + NADPH + H+ (R02777, EC 1.1.1.133). Catalysed by dTDP-4-dehydrorhamnose reductase: GENT5_10340.

[Zeaxanthin biosynthesis, lycopene => beta-carotene => zeaxanthin (module M01045, complete in this genome)]
Step 1: Lycopene <=> gamma-Carotene (R05341, EC 5.5.1.19). Catalysed by lycopene beta-cyclase: crtY (GENT5_04800).
Step 2: gamma-Carotene <=> beta-Carotene (R03824, EC 5.5.1.19). Catalysed by lycopene beta-cyclase: crtY.
Step 3: beta-Carotene <=> beta-Cryptoxanthin. beta-Carotene + 2 Reduced ferredoxin + H+ + Oxygen <=> beta-Cryptoxanthin + 2 Oxidized ferredoxin + H2O (R07558, EC 1.14.15.24). Catalysed by beta-carotene 3-hydroxylase: crtZ (GENT5_11530).
Step 4: beta-Cryptoxanthin <=> Zeaxanthin. beta-Cryptoxanthin + 2 Reduced ferredoxin + H+ + Oxygen <=> Zeaxanthin + 2 Oxidized ferredoxin + H2O (R07559, EC 1.14.15.24). Catalysed by beta-carotene 3-hydroxylase: crtZ.

[C10-C20 isoprenoid biosynthesis, bacteria (module M00364, complete in this genome)]
Step 1: Dimethylallyl diphosphate + Isopentenyl diphosphate <=> Geranyl diphosphate. Dimethylallyl diphosphate + Isopentenyl diphosphate <=> Diphosphate + Geranyl diphosphate (R01658, EC 2.5.1.1). Catalysed by geranylgeranyl diphosphate synthase, type II: GENT5_07310.
Step 2: Geranyl diphosphate + Isopentenyl diphosphate <=> trans,trans-Farnesyl diphosphate. Geranyl diphosphate + Isopentenyl diphosphate <=> Diphosphate + trans,trans-Farnesyl diphosphate (R02003, EC 2.5.1.10). Catalysed by geranylgeranyl diphosphate synthase, type II: GENT5_07310.
Step 3: trans,trans-Farnesyl diphosphate + Isopentenyl diphosphate <=> Geranylgeranyl diphosphate. trans,trans-Farnesyl diphosphate + Isopentenyl diphosphate <=> Diphosphate + Geranylgeranyl diphosphate (R02061, EC 2.5.1.29). Catalysed by geranylgeranyl diphosphate synthase, type II: GENT5_07310.

[Cysteine biosynthesis, serine => cysteine (module M00021, complete in this genome)]
Step 1: L-Serine <=> O-Acetyl-L-serine. L-Serine + Acetyl-CoA <=> O-Acetyl-L-serine + CoA (R00586, EC 2.3.1.30). Catalysed by serine O-acetyltransferase: GENT5_11980.
Step 2: O-Acetyl-L-serine + Hydrogen sulfide <=> L-Cysteine. O-Acetyl-L-serine + Hydrogen sulfide <=> L-Cysteine + Acetate (R00897, EC 2.5.1.47). Catalysed by cysteine synthase: cysK (GENT5_18350).

[Riboflavin biosynthesis, plants and bacteria, GTP => riboflavin/FMN/FAD (module M00125, partly present)]
Step 1: GTP <=> 2,5-Diamino-6-(5-phospho-D-ribosylamino)pyrimidin-4(3H)-one. GTP + 4 H2O <=> Formate + 2,5-Diamino-6-(5-phospho-D-ribosylamino)pyrimidin-4(3H)-one + 2 Orthophosphate (R00425, EC 3.5.4.25). Catalysed by 3,4-dihydroxy 2-butanone 4-phosphate synthase / GTP cyclohydrolase II: ribBA (GENT5_14350).
Step 2: 2,5-Diamino-6-(5-phospho-D-ribosylamino)pyrimidin-4(3H)-one <=> 5-Amino-6-(5'-phosphoribosylamino)uracil. 2,5-Diamino-6-(5-phospho-D-ribosylamino)pyrimidin-4(3H)-one + H2O <=> 5-Amino-6-(5'-phosphoribosylamino)uracil + Ammonia (R03459, EC 3.5.4.26). Catalysed by diaminohydroxyphosphoribosylaminopyrimidine deaminase / 5-amino-6-(5-phosphoribosylamino)uracil reductase: ribD (GENT5_20060).
Step 3: 5-Amino-6-(5'-phosphoribosylamino)uracil <=> 5-Amino-6-(5'-phospho-D-ribitylamino)uracil. 5-Amino-6-(5'-phospho-D-ribitylamino)uracil + NADP+ <=> 5-Amino-6-(5'-phosphoribosylamino)uracil + NADPH + H+ (R03458, EC 1.1.1.193). Catalysed by diaminohydroxyphosphoribosylaminopyrimidine deaminase / 5-amino-6-(5-phosphoribosylamino)uracil reductase: ribD.
Step 4: 5-Amino-6-(5'-phospho-D-ribitylamino)uracil <=> 5-Amino-6-(1-D-ribitylamino)uracil. Reaction R07280. No gene is listed for this step.
Step 5: New starting compound: D-Ribulose 5-phosphate <=> L-3,4-Dihydroxybutan-2-one 4-phosphate. D-Ribulose 5-phosphate <=> L-3,4-Dihydroxybutan-2-one 4-phosphate + Formate (R07281, EC 4.1.99.12). Catalysed by 3,4-dihydroxy 2-butanone 4-phosphate synthase / GTP cyclohydrolase II: ribBA.
Step 6: 5-Amino-6-(1-D-ribitylamino)uracil + L-3,4-Dihydroxybutan-2-one 4-phosphate <=> 6,7-Dimethyl-8-(D-ribityl)lumazine. 5-Amino-6-(1-D-ribitylamino)uracil + L-3,4-Dihydroxybutan-2-one 4-phosphate <=> 6,7-Dimethyl-8-(D-ribityl)lumazine + 2 H2O + Orthophosphate (R04457, EC 2.5.1.78). Catalysed by 6,7-dimethyl-8-ribityllumazine synthase: ribH (GENT5_10890).
Step 7: 6,7-Dimethyl-8-(D-ribityl)lumazine <=> Riboflavin. 2 6,7-Dimethyl-8-(D-ribityl)lumazine <=> Riboflavin + 5-Amino-6-(1-D-ribitylamino)uracil (R00066, EC 2.5.1.9). Catalysed by riboflavin synthase: ribE (GENT5_03880).
Step 8: Riboflavin <=> FMN. ATP + Riboflavin <=> ADP + FMN (R00549, EC 2.7.1.26). Catalysed by riboflavin kinase / FMN adenylyltransferase: ribF (GENT5_06960).
Step 9: FMN <=> FAD. ATP + FMN <=> Diphosphate + FAD (R00161, EC 2.7.7.2). Catalysed by riboflavin kinase / FMN adenylyltransferase: ribF.

[Menaquinone biosynthesis, chorismate (+ polyprenyl-PP) => menaquinol (module M00116, partly present)]
Step 1: Chorismate <=> Isochorismate (R01717, EC 5.4.4.2). Catalysed by isochorismate synthase: menF (GENT5_13240).
Step 2: Isochorismate <=> 2-Succinyl-5-enolpyruvyl-6-hydroxy-3-cyclohexene-1-carboxylate. Isochorismate + 2-Oxoglutarate <=> 2-Succinyl-5-enolpyruvyl-6-hydroxy-3-cyclohexene-1-carboxylate + CO2 (R08165, EC 2.2.1.9). Catalysed by 2-succinyl-5-enolpyruvyl-6-hydroxy-3-cyclohexene-1-carboxylate synthase: menD (GENT5_15330).
Step 3: 2-Succinyl-5-enolpyruvyl-6-hydroxy-3-cyclohexene-1-carboxylate <=> (1R,6R)-6-Hydroxy-2-succinylcyclohexa-2,4-diene-1-carboxylate. Reaction R08166. No gene is listed for this step.
Step 4: (1R,6R)-6-Hydroxy-2-succinylcyclohexa-2,4-diene-1-carboxylate <=> 2-Succinylbenzoate. 2-Succinylbenzoate + H2O <=> (1R,6R)-6-Hydroxy-2-succinylcyclohexa-2,4-diene-1-carboxylate (R04031, EC 4.2.1.113). Catalysed by o-succinylbenzoate synthase: menC (GENT5_13650).
Step 5: 2-Succinylbenzoate <=> 2-Succinylbenzoyl-CoA. ATP + 2-Succinylbenzoate + CoA <=> AMP + Diphosphate + 2-Succinylbenzoyl-CoA (R04030, EC 6.2.1.26). Catalysed by o-succinylbenzoate---CoA ligase: menE (GENT5_13720).
Step 6: 2-Succinylbenzoyl-CoA <=> 1,4-Dihydroxy-2-naphthoyl-CoA. 2-Succinylbenzoyl-CoA <=> 1,4-Dihydroxy-2-naphthoyl-CoA + H2O (R07263, EC 4.1.3.36). Catalysed by naphthoate synthase: menB (GENT5_13620).
Step 7: 1,4-Dihydroxy-2-naphthoyl-CoA <=> 1,4-Dihydroxy-2-naphthoate. 1,4-Dihydroxy-2-naphthoyl-CoA + H2O <=> 1,4-Dihydroxy-2-naphthoate + CoA (R07262, EC 3.1.2.28). Catalysed by 1,4-dihydroxy-2-naphthoyl-CoA hydrolase: GENT5_13230.
Step 8: 1,4-Dihydroxy-2-naphthoate + all-trans-Polyprenyl diphosphate <=> Demethylmenaquinol. all-trans-Polyprenyl diphosphate + 1,4-Dihydroxy-2-naphthoate <=> Demethylmenaquinol + Diphosphate + CO2 (R10757, EC 2.5.1.74). Catalysed by 1,4-dihydroxy-2-naphthoate polyprenyltransferase: menA (GENT5_13630).
Step 9: Demethylmenaquinol <=> Menaquinol. Demethylmenaquinol + S-Adenosyl-L-methionine <=> Menaquinol + S-Adenosyl-L-homocysteine (R09736, EC 2.1.1.163). Catalysed by demethylmenaquinone methyltransferase / 2-methoxy-6-polyprenyl-1,4-benzoquinol methylase: menG (GENT5_08450).

[Siroheme biosynthesis, glutamyl-tRNA => siroheme (module M00846, partly present)]
Step 1: L-Glutamyl-tRNA(Glu) <=> (S)-4-Amino-5-oxopentanoate. Reaction R04109 (hemA), as in step 2 of module M00121.
Step 2: (S)-4-Amino-5-oxopentanoate <=> 5-Aminolevulinate. Reaction R02272 (hemL), as in step 3 of module M00121.
Step 3: 5-Aminolevulinate <=> Porphobilinogen. Reaction R00036 (hemB), as in step 4 of module M00121.
Step 4: Porphobilinogen <=> Hydroxymethylbilane. Reaction R00084 (hemC), as in step 5 of module M00121.
Step 5: Hydroxymethylbilane <=> Uroporphyrinogen III. Reaction R03165 (GENT5_03370, hemD), as in step 6 of module M00121.
Step 6: Uroporphyrinogen III <=> Precorrin 2. 2 S-Adenosyl-L-methionine + Uroporphyrinogen III <=> 2 S-Adenosyl-L-homocysteine + Precorrin 2 (R03194, EC 2.1.1.107). Catalysed by uroporphyrin-III C-methyltransferase: GENT5_08710.
Step 7: Precorrin 2 <=> Sirohydrochlorin. Precorrin 2 + NAD+ <=> Sirohydrochlorin + NADH + H+ (R03947, EC 1.3.1.76). Catalysed by precorrin-2 dehydrogenase: GENT5_08720.
Step 8: Sirohydrochlorin <=> Siroheme. Reaction R02864. No gene is listed for this step.

[Shikimate pathway, phosphoenolpyruvate + erythrose-4P => chorismate (module M00022, partly present)]
Step 1: Phosphoenolpyruvate + D-Erythrose 4-phosphate <=> 2-Dehydro-3-deoxy-D-arabino-heptonate 7-phosphate. Reaction R01826. No gene is listed for this step.
Step 2: 2-Dehydro-3-deoxy-D-arabino-heptonate 7-phosphate <=> 3-Dehydroquinate. 2-Dehydro-3-deoxy-D-arabino-heptonate 7-phosphate <=> 3-Dehydroquinate + Orthophosphate (R03083, EC 4.2.3.4). Catalysed by 3-dehydroquinate synthase: aroB (GENT5_16400).
Step 3: 3-Dehydroquinate <=> 3-Dehydroshikimate. 3-Dehydroquinate <=> 3-Dehydroshikimate + H2O (R03084, EC 4.2.1.10). Catalysed by 3-dehydroquinate dehydratase II: aroQ (GENT5_11250).
Step 4: 3-Dehydroshikimate <=> Shikimate. Reaction R02413. No gene is listed for this step.
Step 5: Shikimate <=> Shikimate 3-phosphate. ATP + Shikimate <=> ADP + Shikimate 3-phosphate (R02412, EC 2.7.1.71). Catalysed by shikimate kinase: aroK (GENT5_11870).
Step 6: Shikimate 3-phosphate <=> 5-O-(1-Carboxyvinyl)-3-phosphoshikimate. Phosphoenolpyruvate + Shikimate 3-phosphate <=> Orthophosphate + 5-O-(1-Carboxyvinyl)-3-phosphoshikimate (R03460, EC 2.5.1.19). Catalysed by 3-phosphoshikimate 1-carboxyvinyltransferase: aroA (GENT5_08850).
Step 7: 5-O-(1-Carboxyvinyl)-3-phosphoshikimate <=> Chorismate. 5-O-(1-Carboxyvinyl)-3-phosphoshikimate <=> Chorismate + Orthophosphate (R01714, EC 4.2.3.5). Catalysed by chorismate synthase: aroC (GENT5_16770).

[C5 isoprenoid biosynthesis, mevalonate pathway (module M00095, partly present)]
Step 1: Acetyl-CoA <=> Acetoacetyl-CoA. 2 Acetyl-CoA <=> CoA + Acetoacetyl-CoA (R00238, EC 2.3.1.16, 2.3.1.9). Catalysed by acetyl-CoA C-acetyltransferase: GENT5_17450; acetyl-CoA acyltransferase: GENT5_13160.
Step 2: Acetoacetyl-CoA + Acetyl-CoA <=> (S)-3-Hydroxy-3-methylglutaryl-CoA. (S)-3-Hydroxy-3-methylglutaryl-CoA + CoA <=> Acetyl-CoA + H2O + Acetoacetyl-CoA (R01978, EC 2.3.3.10). Catalysed by hydroxymethylglutaryl-CoA synthase: mvaS (GENT5_04130).
Step 3: (S)-3-Hydroxy-3-methylglutaryl-CoA <=> (R)-Mevalonate. Reaction R02082. No gene is listed for this step.
Step 4: (R)-Mevalonate <=> (R)-5-Phosphomevalonate. ATP + (R)-Mevalonate <=> ADP + (R)-5-Phosphomevalonate (R02245, EC 2.7.1.36). Catalysed by mevalonate kinase: mvaK (GENT5_07920).
Step 5: (R)-5-Phosphomevalonate <=> (R)-5-Diphosphomevalonate. Reaction R03245. No gene is listed for this step.
Step 6: (R)-5-Diphosphomevalonate <=> Isopentenyl diphosphate. ATP + (R)-5-Diphosphomevalonate <=> ADP + Orthophosphate + Isopentenyl diphosphate + CO2 (R01121, EC 4.1.1.33). Catalysed by diphosphomevalonate decarboxylase: mvaD (GENT5_07930).
Step 7: Isopentenyl diphosphate <=> Dimethylallyl diphosphate (R01123, EC 5.3.3.2). Catalysed by isopentenyl-diphosphate Delta-isomerase: idi (GENT5_10540).

[Glyoxylate cycle (module M00012, partly present)]
Step 1: Acetyl-CoA + Oxaloacetate <=> Citrate. Citrate + CoA <=> Acetyl-CoA + H2O + Oxaloacetate (R00351, EC 2.3.3.1). Catalysed by citrate synthase: gltA (GENT5_09970).
Step 2: Citrate <=> cis-Aconitate. Citrate <=> cis-Aconitate + H2O (R01325, EC 4.2.1.3). Catalysed by aconitate hydratase 2 / 2-methylisocitrate dehydratase: acnB (GENT5_00180).
Step 3: cis-Aconitate <=> Isocitrate. Isocitrate <=> cis-Aconitate + H2O (R01900, EC 4.2.1.3). Catalysed by aconitate hydratase 2 / 2-methylisocitrate dehydratase: acnB.
Step 4: Isocitrate <=> Glyoxylate. Reaction R00479. No gene is listed for this step.
Step 5: Acetyl-CoA + Glyoxylate => (S)-Malate. Reaction R00472 or R00473 then R10612. No gene is listed for this step.
Step 6: (S)-Malate <=> Oxaloacetate. (S)-Malate + NAD+ <=> Oxaloacetate + NADH + H+ (R00342, EC 1.1.1.37). Catalysed by malate dehydrogenase: mdh (GENT5_19750).

[Pantothenate biosynthesis, valine/L-aspartate => pantothenate (module M00119, partly present)]
Step 1: L-Valine <=> 3-Methyl-2-oxobutanoic acid. Reaction R01214 (GENT5_11150, GENT5_13030), as in step 5 of module M00019.
Step 2: 3-Methyl-2-oxobutanoic acid <=> 2-Dehydropantoate. 5,10-Methylenetetrahydrofolate + 3-Methyl-2-oxobutanoic acid + H2O <=> Tetrahydrofolate + 2-Dehydropantoate (R01226, EC 2.1.2.11). Catalysed by 3-methyl-2-oxobutanoate hydroxymethyltransferase: panB (GENT5_14630).
Step 3: 2-Dehydropantoate <=> (R)-Pantoate. Reaction R02472. No gene is listed for this step.
Step 4: New starting compound: L-Aspartate <=> beta-Alanine. L-Aspartate <=> beta-Alanine + CO2 (R00489, EC 4.1.1.11). Catalysed by aspartate 1-decarboxylase: panD (GENT5_06750).
Step 5: (R)-Pantoate + beta-Alanine <=> Pantothenate. ATP + (R)-Pantoate + beta-Alanine <=> AMP + Diphosphate + Pantothenate (R02473, EC 6.3.2.1). Catalysed by pantoate--beta-alanine ligase: panC (GENT5_06760).

[Ornithine-ammonia cycle (module M00978, partly present)]
Step 1: Ammonia <=> L-Glutamine. ATP + L-Glutamate + Ammonia <=> ADP + Orthophosphate + L-Glutamine (R00253, EC 6.3.1.2). Catalysed by glutamine synthetase: glnA (GENT5_19570), glnII (GENT5_19580).
Step 2: L-Glutamine <=> Carbamoyl phosphate. 2 ATP + L-Glutamine + HCO3- + H2O <=> 2 ADP + Orthophosphate + L-Glutamate + Carbamoyl phosphate (R00575, EC 6.3.5.5). Catalysed by carbamoyl-phosphate synthase large subunit: carB (GENT5_11490); carbamoyl-phosphate synthase small subunit: carA (GENT5_09950).
Step 3: Carbamoyl phosphate <=> L-Citrulline. Reaction R01398. No gene is listed for this step.
Step 4: L-Citrulline <=> N-(L-Arginino)succinate. ATP + L-Citrulline + L-Aspartate <=> AMP + Diphosphate + N-(L-Arginino)succinate (R01954, EC 6.3.4.5). Catalysed by argininosuccinate synthase: GENT5_15110.
Step 5: N-(L-Arginino)succinate <=> L-Arginine. N-(L-Arginino)succinate <=> Fumarate + L-Arginine (R01086, EC 4.3.2.1). Catalysed by argininosuccinate lyase: argH (GENT5_15030).
Step 6: L-Arginine <=> CO2 + Ammonia. Reaction R13308. No gene is listed for this step.

[Phenylalanine biosynthesis, chorismate => phenylpyruvate => phenylalanine (module M00024, partly present)]
Step 1: Chorismate <=> Prephenate (R01715, EC 5.4.99.5). Catalysed by chorismate mutase: GENT5_08810.
Step 2: Prephenate <=> Phenylpyruvate. Prephenate <=> Phenylpyruvate + H2O + CO2 (R01373, EC 4.2.1.51). Catalysed by prephenate dehydratase: pheA (GENT5_08780).
Step 3: Phenylpyruvate <=> L-Phenylalanine. L-Phenylalanine + 2-Oxoglutarate <=> Phenylpyruvate + L-Glutamate (R00694, EC 2.6.1.1, 2.6.1.9). Catalysed by aspartate aminotransferase: aspC1 (GENT5_01830), aspC2 (GENT5_19690); histidinol-phosphate aminotransferase: hisC.

[Lutein biosynthesis, plants, lycopene => lutein (module M01040, partly present)]
Step 1: Lycopene <=> delta-Carotene. Reaction R06963. No gene is listed for this step.
Step 2: delta-Carotene <=> alpha-Carotene (R06962, EC 5.5.1.19). Catalysed by lycopene beta-cyclase: crtY.
Step 3: alpha-Carotene <=> Zeinoxanthin. alpha-Carotene + 2 Reduced ferredoxin + H+ + Oxygen <=> Zeinoxanthin + 2 Oxidized ferredoxin + H2O (R07530, EC 1.14.15.24). Catalysed by beta-carotene 3-hydroxylase: crtZ.
Step 4: Zeinoxanthin <=> Lutein. Reaction R07531. No gene is listed for this step.

[Further reactions]
* 3-Oxo-OPC8-CoA <=> OPC6-CoA. OPC6-CoA + Acetyl-CoA <=> CoA + 3-Oxo-OPC8-CoA (R07891, EC 2.3.1.16). Catalysed by acetyl-CoA acyltransferase: GENT5_13160.
* 3-Oxo-OPC6-CoA <=> OPC4-CoA. OPC4-CoA + Acetyl-CoA <=> CoA + 3-Oxo-OPC6-CoA (R07895, EC 2.3.1.16). Catalysed by acetyl-CoA acyltransferase: GENT5_13160.
* 3-Oxo-OPC4-CoA <=> (+)-7-Isojasmonic acid CoA. (+)-7-Isojasmonic acid CoA + Acetyl-CoA <=> CoA + 3-Oxo-OPC4-CoA (R07899, EC 2.3.1.16). Catalysed by acetyl-CoA acyltransferase: GENT5_13160.
* 15-cis-Phytoene <=> all-trans-Phytofluene. 15-cis-Phytoene + Acceptor <=> all-trans-Phytofluene + Reduced acceptor (R09692, EC 1.3.99.28, 1.3.99.29, 1.3.99.31). Catalysed by phytoene desaturase: crtI (GENT5_11510).
* all-trans-Phytofluene <=> all-trans-zeta-Carotene. all-trans-Phytofluene + Acceptor <=> all-trans-zeta-Carotene + Reduced acceptor (R04787, EC 1.3.99.28, 1.3.99.29, 1.3.99.31). Catalysed by phytoene desaturase: crtI.
* all-trans-zeta-Carotene <=> all-trans-Neurosporene. all-trans-zeta-Carotene + Reduced acceptor + Oxygen <=> all-trans-Neurosporene + 2 H2O + Acceptor (R04798, EC 1.3.99.26, 1.3.99.28, 1.3.99.31). Catalysed by phytoene desaturase: crtI.
* all-trans-Neurosporene <=> Lycopene. all-trans-Neurosporene + Reduced acceptor + Oxygen <=> Lycopene + Acceptor + 2 H2O (R04800, EC 1.3.99.26, 1.3.99.31). Catalysed by phytoene desaturase: crtI.
* (S)-3-Hydroxy-3-methylglutaryl-CoA <=> (R)-Mevalonate. (R)-Mevalonate + CoA + 2 NAD+ <=> (S)-3-Hydroxy-3-methylglutaryl-CoA + 2 NADH + 2 H+ (R02081, EC 1.1.1.88). Catalysed by hydroxymethylglutaryl-CoA reductase: mvaA (GENT5_08230).
